Pathway: Nucleotide metabolism - Treponema sp. OMZ 803
KEGG pathway trp01232
Organism: Treponema sp. OMZ 803 (Prokaryotes > Bacteria > Spirochaetota > Treponema)
The steps and any description are KEGG's general ones. This genome's genes are matched to them by orthology.
Only part of this genome's gene assignments is listed here.
Class: Pathway map

## Pyrimidine deoxyribonucleotide biosynthesis, UDP => dTTP (module M00938, complete in this genome)
1) UDP <=> dUDP. Reaction R02018.
2) dUDP <=> dUTP. ATP + dUDP <=> ADP + dUTP (R02331, EC 2.7.4.6). Catalysed by nucleoside-diphosphate kinase: ndk (ABH09_02190).
3) dUTP => dUMP. dUTP + H2O <=> dUMP + Diphosphate (R02100, EC 3.6.1.23). Catalysed by dUTP diphosphatase: dut (ABH09_03390).
4) dUMP => dTMP. Reaction R02101 or R06613.
5) dTMP => dTDP. ATP + dTMP <=> ADP + dTDP (R02094, EC 2.7.4.9). Catalysed by dTMP kinase: tmk (ABH09_09560).
6) dTDP <=> dTTP. ATP + dTDP <=> ADP + dTTP (R02093, EC 2.7.4.6). Catalysed by nucleoside-diphosphate kinase: ndk.

## Guanine ribonucleotide biosynthesis, IMP => GDP,GTP (module M00050, partly present)
1) IMP => Xanthosine 5'-phosphate. IMP + NAD+ + H2O <=> Xanthosine 5'-phosphate + NADH + H+ (R01130, EC 1.1.1.205). Catalysed by IMP dehydrogenase: ABH09_12475.
2) Xanthosine 5'-phosphate => GMP. ATP + Xanthosine 5'-phosphate + Ammonia <=> AMP + Diphosphate + GMP (R01230, EC 6.3.5.2). Catalysed by GMP synthase (glutamine-hydrolysing): guaA (ABH09_07625). Alternatively: ATP + Xanthosine 5'-phosphate + L-Glutamine + H2O <=> AMP + Diphosphate + GMP + L-Glutamate (R01231, EC 6.3.5.2). Catalysed by GMP synthase (glutamine-hydrolysing): guaA.
3) GMP <=> GDP. Reaction R00332.
4) GDP <=> GTP. ATP + GDP <=> ADP + GTP (R00330, EC 2.7.4.6). Catalysed by nucleoside-diphosphate kinase: ndk.

## Deoxyribonucleotide biosynthesis, ADP/GDP/CDP/UDP => dATP/dGTP/dCTP/dUTP (module M00053, partly present)
1) ADP => dADP. Reaction R02017.
2) dADP <=> dATP. ATP + dADP <=> ADP + dATP (R01137, EC 2.7.4.6). Catalysed by nucleoside-diphosphate kinase: ndk.
3) New starting compound: GDP => dGDP. Reaction R02019.
4) dGDP <=> dGTP. ATP + dGDP <=> ADP + dGTP (R01857, EC 2.7.4.6). Catalysed by nucleoside-diphosphate kinase: ndk.
5) New starting compound: CDP => dCDP. Reaction R02024.
6) dCDP <=> dCTP. ATP + dCDP <=> ADP + dCTP (R02326, EC 2.7.4.6). Catalysed by nucleoside-diphosphate kinase: ndk.
7) New starting compound: UDP <=> dUDP. Reaction R02018.
8) dUDP <=> dUTP. Reaction R02331 (ndk), as in step 2 of module M00938.

## Guanine ribonucleotide degradation, GMP => Urate (module M00959, partly present)
1) GMP => Guanosine. Reaction R01227.
2) Guanosine <=> Guanine. Guanosine + Orthophosphate <=> Guanine + alpha-D-Ribose 1-phosphate (R02147, EC 2.4.2.1). Catalysed by purine-nucleoside phosphorylase: deoD (ABH09_04075).
3) Guanine => Xanthine. Guanine + H2O <=> Xanthine + Ammonia (R01676, EC 3.5.4.3). Catalysed by guanine deaminase: ABH09_10920.
4) Xanthine => Urate. Xanthine + NAD+ + H2O <=> Urate + NADH + H+ (R02103, EC 1.17.1.4). Catalysed by xanthine dehydrogenase molybdenum-binding subunit: xdhA (ABH09_10910); xanthine dehydrogenase FAD-binding subunit: xdhB (ABH09_10905); xanthine dehydrogenase iron-sulfur-binding subunit: ABH09_10900.

## Further reactions
  Inosine <=> Hypoxanthine. Inosine + Orthophosphate <=> Hypoxanthine + alpha-D-Ribose 1-phosphate (R01863, EC 2.4.2.1). Catalysed by purine-nucleoside phosphorylase: deoD.
  Hypoxanthine => Xanthine. Hypoxanthine + NAD+ + H2O <=> Xanthine + NADH + H+ (R01768, EC 1.17.1.4). Catalysed by xanthine dehydrogenase molybdenum-binding subunit: xdhA; xanthine dehydrogenase FAD-binding subunit: xdhB; xanthine dehydrogenase iron-sulfur-binding subunit: ABH09_10900.
  ADP <=> ATP. ATP + NDP <=> ADP + Nucleoside triphosphate (R00331, EC 2.7.4.6). Catalysed by nucleoside-diphosphate kinase: ndk.
  UDP <=> UTP. ATP + UDP <=> ADP + UTP (R00156, EC 2.7.4.6). Catalysed by nucleoside-diphosphate kinase: ndk.
  CTP <=> CDP. ATP + CDP <=> ADP + CTP (R00570, EC 2.7.4.6). Catalysed by nucleoside-diphosphate kinase: ndk.
  Adenine <=> AMP. AMP + Diphosphate <=> Adenine + 5-Phospho-alpha-D-ribose 1-diphosphate (R00190, EC 2.4.2.7). Catalysed by adenine phosphoribosyltransferase: ABH09_02505.
  Adenine => Hypoxanthine. Adenine + H2O <=> Hypoxanthine + Ammonia (R01244, EC 3.5.4.2). Catalysed by adenine deaminase: ade (ABH09_10915).
  Deoxyguanosine <=> Guanine. Deoxyguanosine + Orthophosphate <=> Guanine + 2-Deoxy-D-ribose 1-phosphate (R01969, EC 2.4.2.1). Catalysed by purine-nucleoside phosphorylase: deoD.
  Uridine => UMP. ATP + Uridine <=> ADP + UMP (R00964, EC 2.7.1.48). Catalysed by uridine kinase: ABH09_07975.
  Uridine => UMP. GTP + Uridine <=> GDP + UMP (R00968, EC 2.7.1.48). Catalysed by uridine kinase: ABH09_07975.
  Uridine <=> Uracil. Uridine + Orthophosphate <=> Uracil + alpha-D-Ribose 1-phosphate (R01876, EC 2.4.2.2). Catalysed by pyrimidine-nucleoside phosphorylase: ABH09_01435.
  Cytidine => CMP. ATP + Cytidine <=> ADP + CMP (R00513, EC 2.7.1.48). Catalysed by uridine kinase: ABH09_07975.
  Cytidine => CMP. GTP + Cytidine <=> GDP + CMP (R00517, EC 2.7.1.48). Catalysed by uridine kinase: ABH09_07975.
  Cytidine <=> Cytosine. Cytidine + Orthophosphate <=> Cytosine + alpha-D-Ribose 1-phosphate (R02296, EC 2.4.2.2). Catalysed by pyrimidine-nucleoside phosphorylase: ABH09_01435.
  dUMP => dUDP. ATP + dUMP <=> ADP + dUDP (R02098, EC 2.7.4.9). Catalysed by dTMP kinase: tmk.
  Thymidine <=> Thymine. Thymidine + Orthophosphate <=> Thymine + 2-Deoxy-D-ribose 1-phosphate (R01570, EC 2.4.2.2). Catalysed by pyrimidine-nucleoside phosphorylase: ABH09_01435.
  dTTP => dTMP. dTTP + H2O <=> dTMP + Diphosphate (R11323, EC 3.6.1.-). Catalysed by nucleoside triphosphate pyrophosphatase: maf (ABH09_07215).
  Adenosine <=> Adenine. Adenosine + Orthophosphate <=> Adenine + alpha-D-Ribose 1-phosphate (R01561, EC 2.4.2.1). Catalysed by purine-nucleoside phosphorylase: deoD.
  Xanthosine <=> Xanthine. Xanthosine + Orthophosphate <=> Xanthine + alpha-D-Ribose 1-phosphate (R02297, EC 2.4.2.1). Catalysed by purine-nucleoside phosphorylase: deoD.
  UTP => UMP. UTP + H2O <=> UMP + Diphosphate (R00662, EC 3.6.1.-). Catalysed by nucleoside triphosphate pyrophosphatase: maf.
  CTP => CMP. CTP + H2O <=> CMP + Diphosphate (R00515, EC 3.6.1.-). Catalysed by nucleoside triphosphate pyrophosphatase: maf.
  XTP => Xanthosine 5'-phosphate. XTP + H2O <=> Xanthosine 5'-phosphate + Diphosphate (R02720, EC 3.6.1.66). Catalysed by XTP/dITP diphosphohydrolase: rdgB (ABH09_05735).
  dIDP <=> dITP. ATP + dIDP <=> ADP + dITP (R03530, EC 2.7.4.6). Catalysed by nucleoside-diphosphate kinase: ndk.
  dITP => 2'-Deoxyinosine 5'-phosphate. dITP + H2O <=> 2'-Deoxyinosine 5'-phosphate + Diphosphate (R03531, EC 3.6.1.66). Catalysed by XTP/dITP diphosphohydrolase: rdgB.
  Deoxyinosine <=> Hypoxanthine. Deoxyinosine + Orthophosphate <=> Hypoxanthine + 2-Deoxy-D-ribose 1-phosphate (R02748, EC 2.4.2.1). Catalysed by purine-nucleoside phosphorylase: deoD.
  IDP <=> ITP. ATP + IDP <=> ADP + ITP (R00722, EC 2.7.4.6). Catalysed by nucleoside-diphosphate kinase: ndk.
  Deoxyadenosine <=> Adenine. Deoxyadenosine + Orthophosphate <=> Adenine + 2-Deoxy-D-ribose 1-phosphate (R02557, EC 2.4.2.1). Catalysed by purine-nucleoside phosphorylase: deoD.

## Modules complete in this genome
  Pyrimidine deoxyribonucleotide biosynthesis, UDP => dTTP (M00938)
